Gut microbiome atlas model msp_0093: Inositol phosphate metabolism
Organism: [Clostridium] sp. CAG:62 (metagenomic species pangenome msp_0093)
3 reactions.
The model file names no subsystems; reactions are grouped by the subsystem or pathway that their identifiers have in BiGG, VMH, KEGG or MetaCyc, so a group may be only a fragment of its pathway.

1. myo-Inositol 1-phosphate phosphahydrolase, EC 3.1.3.25
   H2O + Inositol 1-phosphate => Phosphate + H+ + L-Inositol  (cytosol)

2. myo-Inositol 4-phosphate phosphahydrolase, EC 3.1.3.25
   H2O + Inositol 4-phosphate => Phosphate + H+ + L-Inositol  (cytosol)

3. 2,4,6/3,5-Pentahydroxycyclohexanone hydro-lyase, EC 4.2.1.44
   2-Inosose => H2O + DKDI  (cytosol)